246787.511 (emmamglass/ProbioticsAndWomensHealth): Peptidoglycan biosynthesis
Organism: Bacteroides cellulosilyticus
6 reactions and 13 genes.
The model file names no subsystems; reactions are grouped by the subsystem or pathway that their identifiers have in BiGG, VMH, KEGG or MetaCyc, so a group may be only a fragment of its pathway.
Identifiers like psed:DM292_00360 are KEGG genes, often of other species, which seem to stand in for this genome's matching genes.

1. Undecaprenyl-diphosphate phosphohydrolase, EC 3.6.1.27
   Bactoprenyl diphosphate + H2O → Phosphate + 2 H+ + Undecaprenylphosphate  (cytosol)
   Genes: psed:DM292_00360 or bcel:BcellWH2_01243 or bcel:BcellWH2_02881 or ppol:X809_11860 or ppan:ESD82_05470

2. Udpmurac(Oyl-L-Ala-D-Gamma-Glu-L-Lys-D-Ala-D-Ala):Undecaprenyl-Phosphate Phospho-N-Acetylmuramoyl-Pentapeptide-Transferase, EC 2.7.8.13
   UDPMurAc(oyl-L-Ala-D-gamma-Glu-L-Lys-D-Ala-D-Ala) + Undecaprenylphosphate ⇌ MurAc(oyl-L-Ala-D-gamma-Glu-L-Lys-D-Ala-D-Ala)-diphospho- undecaprenol + UMP  (cytosol)
   Genes: bcel:BcellWH2_02379

3. Udp-N-Acetylmuramoyl-L-Alanyl-Gamma-D-Glutamyl-Meso-2,6-Diaminopimeloyl-D-Alanyl-D-Alanine:Undecaprenyl-Phosphate Phospho-N-Acetylmuramoyl-Pentapeptide-Transferase, EC 2.7.8.13
   Undecaprenylphosphate + UDP-N-acetylmuramoyl-L-alanyl-D-glutamyl-6-carboxy-L-lysyl-D-alanyl- D-alanine ⇌ UMP + Undecaprenyl-diphospho-N-acetylmuramoyl-L-alanyl-D-glutamyl-meso-2-6-diaminopimeloyl-D-alanyl-D-alanine  (cytosol)
   Genes: bcel:BcellWH2_02379

4. Udp-N-Acetyl-D-Glucosamine:Undecaprenyl-Diphospho-N-Acetylmuramoyl-L-Alanyl-Gamma-D-Glutamyl-Meso-2,6-Diaminopimeloyl-D-Alanyl-D-Alanine 4-Beta-N-Acetylglucosaminlytransferase, EC 2.4.1.227
   Undecaprenyl-diphospho-N-acetylmuramoyl-L-alanyl-D-glutamyl-meso-2-6-diaminopimeloyl-D-alanyl-D-alanine + UDP-N-acetylglucosamine ⇌ Undecaprenyl-diphospho-N-acetylmuramoyl--N-acetylglucosamine-L-ala-D-glu-meso-2-6-diaminopimeloyl-D-ala-D-ala + UDP  (cytosol)
   Genes: lxy:O159_16300 or bcel:BcellWH2_02382

5. Udp-N-Acetyl-D-Glucosamine:N-Acetyl-Alpha-D-Muramyl(Oyl-L-Ala-Gamma-D-Glu-L-Lys-D-Ala-D-Ala)-Diphosphoundecaprenol 4-Beta-N-Acetylglucosaminlytransferase, EC 2.4.1.227
   MurAc(oyl-L-Ala-D-gamma-Glu-L-Lys-D-Ala-D-Ala)-diphospho- undecaprenol + UDP-N-acetylglucosamine ⇌ Undecaprenyl-diphospho-N-acetylmuramoyl-(N-acetylglucosamine)-L-alanyl-gamma-D-glutamyl-L-lysyl-D-alanyl-D-alanine + UDP  (cytosol)
   Genes: lxy:O159_16300 or bcel:BcellWH2_02382

6. Udp-N-Acetylmuramoyl-L-Alanyl-D-Glutamyl-L-Lysine:Alanyl-D-Alanine Ligase (Adp-Forming), EC 6.3.2.10
   UDP-N-acetylmuramoyl-L-alanyl-D-glutamyl-L-lysine + ATP + Ala-Ala ⇌ UDP-N-acetylmuramoyl-L-alanyl-D-glutamyl-L-lysyl-D-alanyl-D-alanine + ADP + Phosphate + H+  (cytosol)
   Genes: mmc:Mmcs_4665 or hmo:HM1_1592 or net:Neut_0908 or bcel:BcellWH2_02212 or dsf:UWK_01734

Genes: psed:DM292_00360, bcel:BcellWH2_01243, bcel:BcellWH2_02881, ppol:X809_11860, ppan:ESD82_05470, mmc:Mmcs_4665, hmo:HM1_1592, net:Neut_0908, bcel:BcellWH2_02212, dsf:UWK_01734, lxy:O159_16300, bcel:BcellWH2_02382, bcel:BcellWH2_02379